Generated from BioCyc Pathway/Genome Database (SystemsBioinformatics/pub-data): ILEUSYN-PWY, PWY-3001, BRANCHED-CHAIN-AA-SYN-PWY
Organism: Lactiplantibacillus plantarum WCFS1
3 reactions and 1 gene.

- 2-oxobutanoate + pyruvate + H+ → (S)-2-aceto-2-hydroxybutanoate + CO2 in the CCO-CYTOSOL. 2-aceto-2-hydroxybutanoate synthase (EC 2.2.1.6), encoded by lp_1005. BIOCYC: ACETOOHBUTSYN-RXN
- (S)-2-aceto-2-hydroxybutanoate + NADPH + H+ → (R)-2,3-dihydroxy-3-methylpentanoate + NADP+ in the CCO-CYTOSOL. ketol-acid reductoisomerase (2-Acetolactate) (EC 1.1.1.86), no gene assigned. BIOCYC: ACETOOHBUTREDUCTOISOM-RXN
- (R)-2,3-dihydroxy-3-methylpentanoate → (S)-3-methyl-2-oxopentanoate + H2O in the CCO-CYTOSOL. (R)-2,3-Dihydroxy-3-methylpentanoate hydro-lyase (EC 4.2.1.9), no gene assigned. BIOCYC: DIHYDROXYMETVALDEHYDRAT-RXN